MetaCyc:L-arginine biosynthesis II (acetyl cycle) in Arabidopsis thaliana
Subsystem of Model Exported from COBRA Toolbox (emilpaulitz/PCM), a genome-scale metabolic model of Arabidopsis thaliana. It holds 10 reactions and 20 genes.

- N-(L-Arginino)succinate <-> L-Arginine + 2 H+, proton + Fumarate in the chloroplast. 2-(Nomega-L-arginino)succinate arginine-lyase (fumarate-forming) (EC 4.3.2.1), encoded by LOC120289997.
- Glutamate + H+, proton + N-Acetylornithine -> L-Ornithine + N-Acetyl-L-glutamate in the chloroplast. N2-Acetyl-L-ornithine:L-glutamate N-acetyltransferase (EC 2.3.1.35), encoded by LOC104426487.
- L-Ornithine + Carbamoyl phosphate <-> Orthophosphate + L-Citrulline in the chloroplast. Carbamoyl-phosphate:L-ornithine carbamoyltransferase (EC 2.1.3.3), encoded by LOC104449007 or lcl_NC_052617.1_prot_XP_010061295.1_2042.
- Adenosine 5-triphosphate + Aspartate + L-Citrulline -> Diphosphate, Pyrophosphate + Adenosine 5-monophosphate + N-(L-Arginino)succinate in the chloroplast. L-Citrulline:L-aspartate ligase (AMP-forming) (EC 6.3.4.5), no gene assigned.
- Adenosine 5-triphosphate + H+, proton + N-Acetyl-L-glutamate <-> Adenosine 5-diphosphate + N-Acetyl-L-glutamate 5-phosphate in the chloroplast. ATP:N-acetyl-L-glutamate 5-phosphotransferase (EC 2.7.2.8), encoded by LOC104437278 or lcl_NC_052614.1_prot_XP_010048499.2_2341.
- NADP+ + Orthophosphate + H+, proton + N-Acetyl-L-glutamate 5-semialdehyde <-> NADPH + N-Acetyl-L-glutamate 5-phosphate in the chloroplast. N-acetyl-L-glutamate-5-semialdehyde:NADP+ 5-oxidoreductase (phosphrylating) (EC 1.2.1.38), encoded by LOC104418768.
- [FA0705] CoA 2:0 [Acetyl coenzyme A] + Glutamate + H+, proton <-> CoA + N-Acetyl-L-glutamate in the chloroplast. acetyl-CoA:L-glutamate N-acetyltransferase (EC 2.3.1.1), encoded by AT2G37500 or NAGS2 or NAGS1.
- alpha-Ketoglutarate, 2-Oxoglutarate + H+, proton + N-Acetylornithine <-> Glutamate + N-Acetyl-L-glutamate 5-semialdehyde in the chloroplast. N2-Acetyl-L-ornithine:2-oxoglutarate aminotransferase (EC 2.6.1.11), no gene assigned.
- Adenosine 5-triphosphate + Ammonia + Glutamate -> Adenosine 5-diphosphate + Orthophosphate + Glutamine + H+, proton in the chloroplast. Gln synthetase (EC 6.3.1.2), encoded by LOC104425029 or lcl_NC_052613.1_prot_XP_039162538.1_1405 or lcl_NC_052613.1_prot_XP_039162539.1_1406 or lcl_NC_052617.1_prot_XP_010062276.1_2992 or lcl_NC_052618.1_prot_XP_010066985.1_133 or lcl_NC_052618.1_prot_XP_039172415.1_132 or lcl_NC_052621.1_prot_XP_039159360.1_1785 or lcl_NC_052622.1_prot_XP_010036983.1_3499.
- H2O, water + 2 Adenosine 5-triphosphate + Glutamine + Bicarbonate -> 2 Adenosine 5-diphosphate + Orthophosphate + Glutamate + 2 H+, proton + Carbamoyl phosphate in the chloroplast. CBP synthase (EC 6.3.5.5), encoded by lcl_NC_052617.1_prot_XP_010064076.2_5018 and CARA.